Ruminococcus_gnavus (ChildrenGutMicrobialGEMs): Peptidoglycan biosynthesis
Organism: Mediterraneibacter gnavus
6 reactions.

- H2O + Bactoprenyl diphosphate → H+ + Phosphate + Undecaprenylphosphate in the cyrosol. Undecaprenyl-diphosphate phosphohydrolase (EC 3.6.1.27), no gene assigned.
- UDP-N-acetylmuramoyl-L-alanyl-D-glutamyl-6-carboxy-L-lysyl-D-alanyl- D-alanine + Undecaprenylphosphate ⇌ UMP + Undecaprenyl-diphospho-N-acetylmuramoyl-L-alanyl-D-glutamyl-meso-2-6-diaminopimeloyl-D-alanyl-D-alanine in the cyrosol. UDPMurAc(oyl-L-Ala-D-gamma-Glu-L-Lys-D-Ala-D-Ala):undecaprenyl- (EC 2.7.8.13), no gene assigned.
- Undecaprenylphosphate + UDPMurAc(oyl-L-Ala-D-gamma-Glu-L-Lys-D-Ala-D-Ala) ⇌ UMP + MurAc(oyl-L-Ala-D-gamma-Glu-L-Lys-D-Ala-D-Ala)-diphospho- undecaprenol in the cyrosol. UDPMurAc(oyl-L-Ala-D-gamma-Glu-L-Lys-D-Ala-D-Ala):undecaprenyl- (EC 2.7.8.13), no gene assigned.
- UDP-N-acetylglucosamine + MurAc(oyl-L-Ala-D-gamma-Glu-L-Lys-D-Ala-D-Ala)-diphospho- undecaprenol ⇌ UDP + Undecaprenyl-diphospho-N-acetylmuramoyl-(N-acetylglucosamine)-L-alanyl-gamma-D-glutamyl-L-lysyl-D-alanyl-D-alanine in the cyrosol. UDP-N-acetylglucosamine-N-acetylmuramyl-(pentapeptide)pyrophosphoryl-undecaprenol N-acetylglucosamine transferase (EC 2.4.1.227), no gene assigned.
- ATP + NH3 + Undecaprenyl-diphospho-N-acetylmuramoyl-(N-acetylglucosamine)-L-alanyl-gamma-D-glutamyl-L-lysyl-D-alanyl-D-alanine → H+ + ADP + Phosphate + Undecaprenyl-diphospho-N-acetylmuramoyl-(N-acetylglucosamine)-L-alanyl-D-isoglutaminyl-L-lysyl-D-alanyl-D-alanine in the cyrosol. Undecaprenyl-diphospho-N-acetylmuramoyl-(N-acetylglucosamine)- (EC 6.3.1.2), no gene assigned.
- UDP-N-acetylglucosamine + Undecaprenyl-diphospho-N-acetylmuramoyl-L-alanyl-D-glutamyl-meso-2-6-diaminopimeloyl-D-alanyl-D-alanine ⇌ UDP + Undecaprenyl-diphospho-N-acetylmuramoyl--N-acetylglucosamine-L-ala-D-glu-meso-2-6-diaminopimeloyl-D-ala-D-ala in the cyrosol. UDP-N-acetylglucosamine-N-acetylmuramyl-(pentapeptide)pyrophosphoryl-undecaprenol N-acetylglucosamine transferase (EC 2.4.1.227), no gene assigned.